Plant polysaccharide degradation in Eubacterium hallii DSM 3353
Subsystem of AGORA 1.03 Eubacterium hallii DSM 3353, a genome-scale metabolic model of Eubacterium hallii DSM 3353. It holds 4 reactions.

reaction | equation | compartment | EC | gene rule | PMID
INULINASE: Inulin degradation by beta-2->1-fructanase | 29 H2O + Chicory inulin, 30 monosaccharide units (29 fru, 1 glc) on average -> 29 D-Fructose + D-glucose | cytosol | - | - | -
KESTOASEe: Beta-2-1 fructan degradation, extracellular | 2 H2O + Kestose (2 fru, 1 glc inulin-type fructo-oligosaccharide) -> 2 D-Fructose + D-glucose | extracellular space | - | - | -
KESTOPTASEe: Beta-2-1 fructan degradation, extracellular | 4 H2O + Kestopentaose (4 fru, 1 glc inulin-type fructo-oligosaccharide) -> 4 D-Fructose + D-glucose | extracellular space | - | - | -
KESTOTTRASEe: Beta-2-1 fructan degradation, extracellular | 3 H2O + Kestotetraose (3 fru, 1 glc inulin-type fructo-oligosaccharide) -> 3 D-Fructose + D-glucose | extracellular space | - | - | -